HOT1A3_3OrMore_gapfill_model_SEED_model (wosnat/HOT1A3-model): Thiamine metabolism
Organism: an organism or community that the file does not name
7 reactions and 5 genes.
The model file names no subsystems; reactions are grouped by the subsystem or pathway that their identifiers have in BiGG, VMH, KEGG or MetaCyc, so a group may be only a fragment of its pathway.

reaction | equation | compartment | EC | gene rule | PMID
L-cysteine:[ThiI] sulfurtransferase | L-Cysteine + C15811 <-> L-Alanine + C15812 | cytosol_0 | 2.8.1.7 | ACZ81_RS13535 | -
1-Deoxy-D-xylulose-5-phosphate pyruvate-lyase (carboxylating) | Pyruvate + H+ + Glyceraldehyde3-phosphate -> CO2 + 1-deoxy-D-xylulose5-phosphate | cytosol_0 | 2.2.1.7 | ACZ81_RS13000 | -
thiC gene name | S-Adenosyl-L-methionine + AIR <-> Formate + L-Methionine + H+ + CO + 4-Amino-5-phosphomethyl-2-methylpyrimidine + 5'-Deoxyadenosine | cytosol_0 | 4.1.99.17 | ACZ81_RS00500 | -
ATP:4-amino-2-methyl-5-phosphomethylpyrimidine phosphotransferase | ATP + H+ + 4-Amino-5-phosphomethyl-2-methylpyrimidine -> ADP + 4-Amino-2-methyl-5-diphosphomethylpyrimidine | cytosol_0 | 2.7.4.7 | ACZ81_RS00495 | -
2 methyl 4 amino 5 hydroxymethylpyrimidine diphosphate 4 methyl 5 2 phosphoethyl thiazole 2 methyl 4 aminopyridine 5 methenyltransferase | 4-Methyl-5--2-phosphoethyl-thiazole + 4-Amino-2-methyl-5-diphosphomethylpyrimidine -> PPi + Thiamine phosphate | cytosol_0 | 2.5.1.3 | ACZ81_RS00495 | -
ATP:thiamin-phosphate phosphotransferase | ATP + H+ + Thiamine phosphate -> ADP + TPP | cytosol_0 | 2.7.4.16 | ACZ81_RS13015 | -
thiamine phosphate diphosphorylase | 2 H+ + 4-Amino-2-methyl-5-diphosphomethylpyrimidine + 2-(2-Carboxy-4-methylthiazol-5-yl)ethyl phosphate -> CO2 + PPi + Thiamine phosphate | cytosol_0 | 2.5.1.3 | ACZ81_RS00495 | -

Genes: ACZ81_RS00495, ACZ81_RS13535, ACZ81_RS13000, ACZ81_RS13015, ACZ81_RS00500